Steroid hormone biosynthesis in Flavonifractor plautii (metagenomic species pangenome msp_0213)
Subsystem of Gut microbiome atlas model msp_0213, a genome-scale metabolic model of Flavonifractor plautii (metagenomic species pangenome msp_0213). It holds 4 reactions.
The model file names no subsystems; reactions are grouped by the subsystem or pathway that their identifiers have in BiGG, VMH, KEGG or MetaCyc, so a group may be only a fragment of its pathway.

reaction | equation | compartment | EC | gene rule | PMID
Cortolone:NAD+ oxidoreductase | NADH + H+ + Urocortisone => NAD + Cortolone | cytosol | 1.1.1.53 | - | -
Cortol:NAD+ oxidoreductase | NADH + H+ + Urocortisol => NAD + Cortol | cytosol | 1.1.1.53 | - | -
3alpha,20alpha,21-Trihydroxy-5beta-pregnane-11-one:NAD+ | NADH + H+ + 5beta-Pregnane-3alpha,21-diol-11,20-dione => NAD + 3alpha,20alpha,21-Trihydroxy-5beta-pregnane-11-one | cytosol | 1.1.1.53 | - | -
Pregnanediol:NAD+ oxidoreductase | NADH + H+ + 3alpha-Hydroxy-5beta-pregnane-20-one => NAD + Diol | cytosol | 1.1.1.53 | - | -